# Sulfur metabolism - Mycobacterium avium subsp. paratuberculosis E93
KEGG pathway mavu00920
Organism: Mycobacterium avium subsp. paratuberculosis E93 (Prokaryotes > Bacteria > Actinomycetota > Mycobacterium)
Derived from the reference map by orthology, which does not show that the pathway is active here.
Class: Metabolism > Energy metabolism

Sulfur is an essential element for life and the metabolism of organic sulfur compounds plays an important role in the global sulfur cycle. Sulfur occurs in various oxidation states ranging from +6 in sulfate to -2 in sulfide (H2S). Sulfate reduction can occur in both an energy consuming assimilatory pathway and an energy producing dissimilatory pathway. The assimilatory pathway, which is found in a wide range of organisms, produces reduced sulfur compounds for the biosynthesis of S-containing amino acids and does not lead to direct excretion of sulfide. In the dissimilatory pathway, which is restricted to obligatory anaerobic bacterial and archaeal lineages, sulfate (or sulfur) is the terminal electron acceptor of the respiratory chain producing large quantities of inorganic sulfide. Both pathways start from the activation of sulfate by reaction with ATP to form adenylyl sulfate (APS). In the assimilatory pathway APS is converted to 3'-phosphoadenylyl sulfate (PAPS) and then reduced to sulfite, and sulfite is further reduced to sulfide by the assimilatory sulfite reductase. In the dissimilatory pathway APS is directly reduced to sulfite, and sulfite is further reduced to sulfide by the dissimilatory sulfite reductase. The capacity for oxidation of sulfur is quite widespread among bacteria and archaea, comprising phototrophs and chemolithoautotrophs. The SOX (sulfur-oxidation) system is a well-known sulfur oxidation pathway and is found in both photosynthetic and non-photosynthetic sulfur-oxidizing bacteria. Green sulfur bacteria and purple sulfur bacteria carry out anoxygenic photosynthesis with reduced sulfur compounds such as sulfide and elemental sulfur, as well as thiosulfate (in some species with the SOX system), as the electron donor for photoautotrophic growth. In some chemolithoautotrophic sulfur oxidizers (such as Thiobacillus denitrificans), it has been suggested that dissimilatory sulfur reduction enzymes operate in the reverse direction, forming a sulfur oxidation pathway from sulfite to APS and then to sulfate.

Assimilatory sulfate reduction, sulfate => H2S (module M00176, complete in this genome)
1) Sulfate <=> Adenylyl sulfate. ATP + Sulfate <=> Diphosphate + Adenylyl sulfate (R00529, EC 2.7.7.4). Catalysed by bifunctional enzyme CysN/CysC: RE97_06610; sulfate adenylyltransferase subunit 2: RE97_06605; sulfate adenylyltransferase: RE97_06035.
2) Adenylyl sulfate => 3'-Phosphoadenylyl sulfate. ATP + Adenylyl sulfate <=> ADP + 3'-Phosphoadenylyl sulfate (R00509, EC 2.7.1.25). Catalysed by adenylylsulfate kinase: RE97_06030; bifunctional enzyme CysN/CysC: RE97_06610.
3) 3'-Phosphoadenylyl sulfate => Sulfite. Thioredoxin + 3'-Phosphoadenylyl sulfate <=> Thioredoxin disulfide + Sulfite + Adenosine 3',5'-bisphosphate (R02021, EC 1.8.4.8). Catalysed by phosphoadenosine phosphosulfate reductase: RE97_08945, RE97_08055.
4) Sulfite <=> Hydrogen sulfide. Hydrogen sulfide + 3 NADP+ + 3 H2O <=> Sulfite + 3 NADPH + 3 H+ (R00858, EC 1.8.1.2). Catalysed by sulfite reductase (NADPH) flavoprotein alpha-component: RE97_08595. Alternatively: Hydrogen sulfide + 6 Oxidized ferredoxin + 3 H2O <=> Sulfite + 6 Reduced ferredoxin + 6 H+ (R00859, EC 1.8.7.1). Catalysed by sulfite reductase (ferredoxin): RE97_08950, RE97_08060.

Cysteine biosynthesis, serine => cysteine (module M00021, complete in this genome)
1) L-Serine => O-Acetyl-L-serine. L-Serine + Acetyl-CoA <=> O-Acetyl-L-serine + CoA (R00586, EC 2.3.1.30). Catalysed by serine O-acetyltransferase: RE97_08490.
2) O-Acetyl-L-serine + Hydrogen sulfide => L-Cysteine. O-Acetyl-L-serine + Hydrogen sulfide <=> L-Cysteine + Acetate (R00897, EC 2.5.1.47). Catalysed by cysteine synthase: RE97_17305, RE97_08495.

Further reactions
- 3'-Phosphoadenylyl sulfate => Adenylyl sulfate. 3'-Phosphoadenylyl sulfate + H2O <=> Adenylyl sulfate + Orthophosphate (R00508, EC 3.1.3.7). Catalysed by 3'(2'), 5'-bisphosphate nucleotidase: RE97_08835, RE97_09755; bifunctional oligoribonuclease and PAP phosphatase NrnA: RE97_04425.
- O-Succinyl-L-homoserine + Hydrogen sulfide => Succinate + L-Homocysteine. O-Succinyl-L-homoserine + Hydrogen sulfide <=> L-Homocysteine + Succinate (R01288, EC 2.5.1.48, 2.5.1.-). Catalysed by cystathionine gamma-synthase: RE97_14055; O-succinylhomoserine sulfhydrylase: RE97_19860.
- Methanethiol => Dimethyl sulfide. S-Adenosyl-L-methionine + Methanethiol <=> S-Adenosyl-L-homocysteine + Dimethyl sulfide (R11546, EC 2.1.1.334). Catalysed by methanethiol S-methyltransferase: RE97_02075.
- Thiosulfate => Sulfite. Thiosulfate + Cyanide ion <=> Sulfite + Thiocyanate (R01931, EC 2.8.1.1). Catalysed by thiosulfate/3-mercaptopyruvate sulfurtransferase: RE97_08895, RE97_16010, RE97_01820.
- L-Homoserine => O-Succinyl-L-homoserine. Succinyl-CoA + L-Homoserine <=> CoA + O-Succinyl-L-homoserine (R01777, EC 2.3.1.46). Catalysed by homoserine O-acetyltransferase/O-succinyltransferase: RE97_01530.
- Alkanesulfonate => Sulfite. Alkanesulfonate + Reduced FMN + Oxygen <=> Aldehyde + FMN + Sulfite + H2O (R07210, EC 1.14.14.5). Catalysed by alkanesulfonate monooxygenase: RE97_13765.
- Methanesulfonic acid => Sulfite. Methanesulfonic acid + Reduced FMN + Oxygen <=> FMN + Sulfite + H2O + Formaldehyde (R10206, EC 1.14.14.34, 1.14.14.5). Catalysed by alkanesulfonate monooxygenase: RE97_13765.

Other genes on the map
- RE97_08035: sulfate ABC transporter substrate-binding protein [K23163]
- RE97_08040: sulfate ABC transporter permease [K02046]
- RE97_08045: sulfate ABC transporter [K02047]
- RE97_08050: sulfate ABC transporter ATP-binding protein [K02045; EC 7.3.2.3]
- RE97_18560: ABC transporter substrate-binding protein [K15553]
- RE97_10080: ABC transporter substrate-binding protein [K15553]
- RE97_18555: ABC transporter permease [K15554]
- RE97_10070: ABC transporter permease [K15554]
- RE97_13635: ABC transporter permease [K15554]
- RE97_18565: ABC transporter [K15555; EC 7.6.2.14]
- RE97_10075: sulfonate ABC transporter ATP-binding protein [K15555; EC 7.6.2.14]
- RE97_13630: nitrate ABC transporter ATP-binding protein [K15555; EC 7.6.2.14]

Modules complete in this genome
- Cysteine biosynthesis, serine => cysteine (M00021)
- Assimilatory sulfate reduction, sulfate => H2S (M00176)
